Fatty Acid Degradation in an organism or community that the file does not name
Subsystem of SRR9206363.asm1 (Gibbons-Lab/2021_microbiome_course_data), a genome-scale metabolic model of an organism or community that the file does not name. It holds 6 reactions and 8 genes.
The model file names no subsystems; reactions are grouped by the subsystem or pathway that their identifiers have in BiGG, VMH, KEGG or MetaCyc, so a group may be only a fragment of its pathway.

1. Acyl-CoA dehydrogenase (butanoyl-CoA) (ACOAD1), EC 1.3.1.44, 1.3.1.9, 1.3.99.2
   Crotonoyl-CoA + H+ + Nicotinamide adenine dinucleotide - reduced -> Butanoyl-CoA + Nicotinamide adenine dinucleotide  (cytosol)
   Genes: k141_96_24

2. Acyl-CoA dehydrogenase (hexanoyl-CoA) (ACOAD2), EC 1.3.1.44
   H+ + Trans-Hex-2-enoyl-CoA + Nicotinamide adenine dinucleotide - reduced <-> Hexanoyl-CoA (n-C6:0CoA) + Nicotinamide adenine dinucleotide  (cytosol)
   Genes: k141_96_24

3. Acyl-CoA dehydrogenase (octanoyl-CoA) (ACOAD3), EC 1.3.99.3
   Nicotinamide adenine dinucleotide + Octanoyl-CoA (n-C8:0CoA) <-> H+ + Nicotinamide adenine dinucleotide - reduced + Trans-Oct-2-enoyl-CoA  (cytosol)
   Genes: k141_96_24

4. Fatty acid  CoA ligase  tetradecanoate (FACOAL140)
   ATP + Coenzyme A + Tetradecanoate (n-C14:0) -> AMP + Diphosphate + Tetradecanoyl-CoA (n-C14:0CoA)  (cytosol)
   Genes: k141_101_297 or k141_107_350 or k141_23_256 or k141_23_333 or k141_50_6 or k141_82_143

5. Acyl-CoA dehydrogenase (tetradecanoyl-CoA) (ACOAD6), EC 1.3.99.3
   Nicotinamide adenine dinucleotide + Tetradecanoyl-CoA (n-C14:0CoA) <-> H+ + Nicotinamide adenine dinucleotide - reduced + Trans-Tetradec-2-enoyl-CoA  (cytosol)
   Genes: k141_96_24

6. HBCH
   (S)-3-Hydroxybutanoyl-CoA + 4 H+ -> Crotonyl-CoA + H2O  (cytosol)
   Genes: k141_87_39

Genes: k141_96_24, k141_101_297, k141_107_350, k141_23_256, k141_23_333, k141_50_6, k141_82_143, k141_87_39